# Biosynthesis of secondary metabolites - Acinetobacter oleivorans (part 2 of 3)
KEGG pathway acd01110
Organism: Acinetobacter oleivorans (Prokaryotes > Bacteria > other Gammaproteobacteria > Acinetobacter)
The steps and any description are KEGG's general ones. This genome's genes are matched to them by orthology.

## Lysine biosynthesis, DAP aminotransferase pathway, aspartate => lysine (module M00527, partly present)
(2) 4-Phospho-L-aspartate <=> L-Aspartate 4-semialdehyde. Reaction R02291 (AOLE_17290), as in step 2 of module M00018.
(3) L-Aspartate 4-semialdehyde <=> (2S,4S)-4-Hydroxy-2,3,4,5-tetrahydrodipicolinate. L-Aspartate 4-semialdehyde + Pyruvate <=> (2S,4S)-4-Hydroxy-2,3,4,5-tetrahydrodipicolinate + H2O (R10147, EC 4.3.3.7). Catalysed by 4-hydroxy-tetrahydrodipicolinate synthase: AOLE_00275, AOLE_14810, AOLE_18340.
(4) (2S,4S)-4-Hydroxy-2,3,4,5-tetrahydrodipicolinate <=> 2,3,4,5-Tetrahydrodipicolinate. 2,3,4,5-Tetrahydrodipicolinate + NAD+ + H2O <=> (2S,4S)-4-Hydroxy-2,3,4,5-tetrahydrodipicolinate + NADH + H+ (R04198, EC 1.17.1.8). Catalysed by 4-hydroxy-tetrahydrodipicolinate reductase: AOLE_00165. Alternatively: 2,3,4,5-Tetrahydrodipicolinate + NADP+ + H2O <=> (2S,4S)-4-Hydroxy-2,3,4,5-tetrahydrodipicolinate + NADPH + H+ (R04199, EC 1.17.1.8). Catalysed by 4-hydroxy-tetrahydrodipicolinate reductase: AOLE_00165.
(5) 2,3,4,5-Tetrahydrodipicolinate <=> LL-2,6-Diaminoheptanedioate. Reaction R07613. No gene is listed for this step.
(6) LL-2,6-Diaminoheptanedioate <=> meso-2,6-Diaminoheptanedioate (R02735, EC 5.1.1.7). Catalysed by diaminopimelate epimerase: dapF (AOLE_04150).
(7) meso-2,6-Diaminoheptanedioate <=> L-Lysine. meso-2,6-Diaminoheptanedioate <=> L-Lysine + CO2 (R00451, EC 4.1.1.20). Catalysed by diaminopimelate decarboxylase: AOLE_04145.

## Ornithine-ammonia cycle (module M00978, partly present)
(1) Ammonia <=> L-Glutamine. ATP + L-Glutamate + Ammonia <=> ADP + Orthophosphate + L-Glutamine (R00253, EC 6.3.1.2). Catalysed by glutamine synthetase: AOLE_05275.
(2) L-Glutamine <=> Carbamoyl phosphate. 2 ATP + L-Glutamine + HCO3- + H2O <=> 2 ADP + Orthophosphate + L-Glutamate + Carbamoyl phosphate (R00575, EC 6.3.5.5). Catalysed by carbamoyl-phosphate synthase large subunit: AOLE_03805; carbamoyl-phosphate synthase small subunit: AOLE_03810.
(3) Carbamoyl phosphate <=> L-Citrulline. Carbamoyl phosphate + L-Ornithine <=> Orthophosphate + L-Citrulline (R01398, EC 2.1.3.3). Catalysed by ornithine carbamoyltransferase: AOLE_07280.
(4) L-Citrulline <=> N-(L-Arginino)succinate. ATP + L-Citrulline + L-Aspartate <=> AMP + Diphosphate + N-(L-Arginino)succinate (R01954, EC 6.3.4.5). Catalysed by argininosuccinate synthase: AOLE_14010.
(5) N-(L-Arginino)succinate <=> L-Arginine. N-(L-Arginino)succinate <=> Fumarate + L-Arginine (R01086, EC 4.3.2.1). Catalysed by argininosuccinate lyase: AOLE_18110.
(6) L-Arginine <=> CO2 + Ammonia. Reaction R13308. No gene is listed for this step.

## Pantothenate biosynthesis, valine/L-aspartate => pantothenate (module M00119, partly present)
(1) L-Valine <=> 3-Methyl-2-oxobutanoic acid. Reaction R01214 (AOLE_02705), as in step 5 of module M00019.
(2) 3-Methyl-2-oxobutanoic acid <=> 2-Dehydropantoate. 5,10-Methylenetetrahydrofolate + 3-Methyl-2-oxobutanoic acid + H2O <=> Tetrahydrofolate + 2-Dehydropantoate (R01226, EC 2.1.2.11). Catalysed by 3-methyl-2-oxobutanoate hydroxymethyltransferase: panB (AOLE_16535).
(3) 2-Dehydropantoate <=> (R)-Pantoate. Reaction R02472. No gene is listed for this step.
(4) New starting compound: L-Aspartate <=> beta-Alanine. L-Aspartate <=> beta-Alanine + CO2 (R00489, EC 4.1.1.11). Catalysed by aspartate 1-decarboxylase: AOLE_15535.
(5) (R)-Pantoate + beta-Alanine <=> Pantothenate. ATP + (R)-Pantoate + beta-Alanine <=> AMP + Diphosphate + Pantothenate (R02473, EC 6.3.2.1). Catalysed by pantoate--beta-alanine ligase: panC (AOLE_16530).

## C10-C20 isoprenoid biosynthesis, bacteria (module M00364, partly present)
(1) Dimethylallyl diphosphate + Isopentenyl diphosphate <=> Geranyl diphosphate. Dimethylallyl diphosphate + Isopentenyl diphosphate <=> Diphosphate + Geranyl diphosphate (R01658, EC 2.5.1.1). Catalysed by farnesyl diphosphate synthase: AOLE_03405.
(2) Geranyl diphosphate + Isopentenyl diphosphate <=> trans,trans-Farnesyl diphosphate. Geranyl diphosphate + Isopentenyl diphosphate <=> Diphosphate + trans,trans-Farnesyl diphosphate (R02003, EC 2.5.1.10). Catalysed by farnesyl diphosphate synthase: AOLE_03405.
(3) trans,trans-Farnesyl diphosphate + Isopentenyl diphosphate <=> Geranylgeranyl diphosphate. Reaction R02061. No gene is listed for this step.

## Further reactions
  3-Oxo-OPC8-CoA <=> OPC6-CoA. OPC6-CoA + Acetyl-CoA <=> CoA + 3-Oxo-OPC8-CoA (R07891, EC 2.3.1.16). Catalysed by acetyl-CoA acyltransferase: fadA (AOLE_17910).
  3-Oxo-OPC6-CoA <=> OPC4-CoA. OPC4-CoA + Acetyl-CoA <=> CoA + 3-Oxo-OPC6-CoA (R07895, EC 2.3.1.16). Catalysed by acetyl-CoA acyltransferase: fadA.
  3-Oxo-OPC4-CoA <=> (+)-7-Isojasmonic acid CoA. (+)-7-Isojasmonic acid CoA + Acetyl-CoA <=> CoA + 3-Oxo-OPC4-CoA (R07899, EC 2.3.1.16). Catalysed by acetyl-CoA acyltransferase: fadA.
  Acetyl-CoA <=> Acetoacetyl-CoA. 2 Acetyl-CoA <=> CoA + Acetoacetyl-CoA (R00238, EC 2.3.1.16, 2.3.1.9). Catalysed by acetyl-CoA C-acetyltransferase: AOLE_02965, AOLE_03005, AOLE_06915, AOLE_10115; acetyl-CoA acyltransferase: fadA.
  Chorismate <=> Isochorismate (R01717, EC 5.4.4.2). Catalysed by isochorismate synthase: AOLE_09900.
  2-Phosphoglycolate <=> Glycolate. 2-Phosphoglycolate + H2O <=> Glycolate + Orthophosphate (R01334, EC 3.1.3.18). Catalysed by phosphoglycolate phosphatase: AOLE_00385, AOLE_15555, AOLE_17420, AOLE_18045.
  Hydrogen peroxide <=> Oxygen. 2 Hydrogen peroxide <=> Oxygen + 2 H2O (R00009, EC 1.11.1.6). Catalysed by catalase: AOLE_11770, AOLE_12755.
  Glycine <=> L-Serine. 5,10-Methylenetetrahydrofolate + Glycine + H2O <=> Tetrahydrofolate + L-Serine (R00945, EC 2.1.2.1). Catalysed by glycine hydroxymethyltransferase: glyA (AOLE_05490).
  Hydroxypyruvate <=> D-Glycerate. D-Glycerate + NAD+ <=> Hydroxypyruvate + NADH + H+ (R01388, EC 1.1.1.81). Catalysed by glyoxylate/hydroxypyruvate/2-ketogluconate reductase: AOLE_05810.
  Hydroxypyruvate <=> D-Glycerate. D-Glycerate + NADP+ <=> Hydroxypyruvate + NADPH + H+ (R01392, EC 1.1.1.79, 1.1.1.81). Catalysed by glyoxylate/hydroxypyruvate/2-ketogluconate reductase: AOLE_05810.
  Glycine <=> Ammonia. Glycine + Tetrahydrofolate + NAD+ <=> 5,10-Methylenetetrahydrofolate + Ammonia + CO2 + NADH + H+ (R01221, EC 1.4.1.27). Catalysed by dihydrolipoyl dehydrogenase: AOLE_02565, AOLE_03725, AOLE_10245; glycine cleavage system H protein: AOLE_10985.
  Demethylmenaquinol <=> Menaquinol. Demethylmenaquinol + S-Adenosyl-L-methionine <=> Menaquinol + S-Adenosyl-L-homocysteine (R09736, EC 2.1.1.163). Catalysed by demethylmenaquinone methyltransferase / 2-methoxy-6-polyprenyl-1,4-benzoquinol methylase: AOLE_17670.
  D-Mannose 6-phosphate <=> D-Mannose 1-phosphate (R01818, EC 5.4.2.8). Catalysed by phosphomannomutase: AOLE_19040; phosphomannomutase / phosphoglucomutase: AOLE_15275.
  Anthraniloyl-CoA <=> 2-Methylquinolin-4-ol. Anthraniloyl-CoA + 2 Malonyl-CoA <=> 2-Methylquinolin-4-ol + 3 CO2 + 3 CoA (R12049, EC 2.3.1.-). Catalysed by acyl carrier protein: AOLE_15570, AOLE_16875, AOLE_16880.
  Indoleglycerol phosphate <=> Indole. Indoleglycerol phosphate <=> Indole + D-Glyceraldehyde 3-phosphate (R02340, EC 4.2.1.20). Catalysed by tryptophan synthase alpha chain: trpA; tryptophan synthase beta chain: AOLE_02860, AOLE_10300.
  L-Methionine <=> S-Adenosyl-L-methionine. Orthophosphate + Diphosphate + S-Adenosyl-L-methionine <=> ATP + L-Methionine + H2O (R00177, EC 2.5.1.6). Catalysed by S-adenosylmethionine synthetase: AOLE_11050.
  L-4-Hydroxyphenylglycine + L-Arginine + L-Serine <=> Nocardicin G. 5 ATP + 3 L-4-Hydroxyphenylglycine + L-Arginine + L-Serine + H2O <=> 5 AMP + 5 Diphosphate + Nocardicin G + L-4-Hydroxyphenylglycyl-L-arginine (R10880). Catalysed by MbtH protein: AOLE_09915.
  O-Phospho-L-serine <=> N-[(2S)-2-Amino-2-carboxyethyl]-L-glutamate. O-Phospho-L-serine + L-Glutamate <=> N-[(2S)-2-Amino-2-carboxyethyl]-L-glutamate + Orthophosphate (R11705, EC 2.5.1.140). Catalysed by N-(2-amino-2-carboxyethyl)-L-glutamate synthase: AOLE_07120.
  N-[(2S)-2-Amino-2-carboxyethyl]-L-glutamate <=> L-2,3-Diaminopropanoate. N-[(2S)-2-Amino-2-carboxyethyl]-L-glutamate + NAD+ + H2O <=> 2-Oxoglutarate + L-2,3-Diaminopropanoate + NADH + H+ (R11655, EC 1.5.1.51). Catalysed by N-[(2S)-2-amino-2-carboxyethyl]-L-glutamate dehydrogenase: AOLE_07115.
  2-[(L-Alanin-3-ylcarbamoyl)methyl]-3-(2-aminoethylcarbamoyl)-2-hydroxypropanoate <=> Staphyloferrin B. ATP + 2-[(L-Alanin-3-ylcarbamoyl)methyl]-3-(2-aminoethylcarbamoyl)-2-hydroxypropanoate + 2-Oxoglutarate <=> AMP + Diphosphate + Staphyloferrin B (R12312, EC 6.3.2.56). Catalysed by staphyloferrin B/achromobactin synthase: AOLE_07110.
  L-Arogenate <=> L-Phenylalanine. L-Arogenate <=> L-Phenylalanine + H2O + CO2 (R00691, EC 4.2.1.51). Catalysed by chorismate mutase / prephenate dehydratase: AOLE_05650.
  3-Dehydroshikimate <=> 3,4-Dihydroxybenzoate. 3-Dehydroshikimate <=> 3,4-Dihydroxybenzoate + H2O (R01627, EC 4.2.1.118). Catalysed by 3-dehydroshikimate dehydratase: AOLE_08440.
  L-Glutamate + L-Cysteine => gamma-L-Glutamyl-L-cysteine. ATP + L-Glutamate + L-Cysteine <=> ADP + Orthophosphate + gamma-L-Glutamyl-L-cysteine (R00894, EC 6.3.2.2). Catalysed by glutamate---cysteine ligase: AOLE_00555.
  trans,trans-Farnesyl diphosphate <=> di-trans,poly-cis-Undecaprenyl diphosphate. trans,trans-Farnesyl diphosphate + 8 Isopentenyl diphosphate <=> di-trans,poly-cis-Undecaprenyl diphosphate + 8 Diphosphate (R06447, EC 2.5.1.31). Catalysed by undecaprenyl diphosphate synthase: AOLE_07320.
  trans,trans-Farnesyl diphosphate <=> all-trans-Octaprenyl diphosphate. trans,trans-Farnesyl diphosphate + 5 Isopentenyl diphosphate <=> all-trans-Octaprenyl diphosphate + 5 Diphosphate (R09248, EC 2.5.1.90). Catalysed by octaprenyl-diphosphate synthase: AOLE_03550.
  Acyl-carrier protein + Malonyl-CoA <=> Malonyl-[acyl-carrier protein]. Malonyl-CoA + Acyl-carrier protein <=> CoA + Malonyl-[acyl-carrier protein] (R01626, EC 2.3.1.39). Catalysed by [acyl-carrier-protein] S-malonyltransferase: AOLE_15580.
  Acetyl-CoA <=> Malonyl-CoA. ATP + Acetyl-CoA + HCO3- <=> ADP + Orthophosphate + Malonyl-CoA (R00742, EC 6.4.1.2). Catalysed by acetyl-CoA carboxylase, biotin carboxylase subunit: AOLE_07070; acetyl-CoA carboxylase carboxyl transferase subunit alpha: AOLE_16420; acetyl-CoA carboxylase carboxyl transferase subunit beta: AOLE_02890; acetyl-CoA carboxylase biotin carboxyl carrier protein: AOLE_07075; acetyl-CoA/propionyl-CoA/long-chain acyl-CoA carboxylase, biotin carboxylase, biotin carboxyl carrier protein: AOLE_12485.
  Acetate <=> Acetyl-CoA. ATP + Acetate + CoA <=> AMP + Diphosphate + Acetyl-CoA (R00235, EC 6.2.1.1). Catalysed by acetyl-CoA synthetase: AOLE_00840, AOLE_18810.
  Propanoyl-CoA + Acetyl-CoA <=> 2-Methylacetoacetyl-CoA. Propanoyl-CoA + Acetyl-CoA <=> CoA + 2-Methylacetoacetyl-CoA (R00927, EC 2.3.1.16). Catalysed by acetyl-CoA acyltransferase: fadA.
  Acetaldehyde <=> Acetate. Acetaldehyde + NADP+ + H2O <=> Acetate + NADPH + H+ (R00711, EC 1.2.1.-). Catalysed by aldehyde dehydrogenase: AOLE_06655.
  Malonyl-CoA <=> Dodecanoyl-[acyl-carrier protein]. Malonyl-CoA + Acetyl-CoA <=> Dodecanoyl-[acyl-carrier protein] (R11671). Catalysed by 3-oxoacyl-[acyl-carrier protein] reductase: fabG (AOLE_06920), AOLE_08550, AOLE_11635, AOLE_12545, AOLE_15575, AOLE_16810; enoyl-[acyl-carrier protein] reductase I: AOLE_16760; [acyl-carrier-protein] S-malonyltransferase: AOLE_15580.
  L-Aspartate <=> Oxaloacetate. L-Aspartate + 2-Oxoglutarate <=> Oxaloacetate + L-Glutamate (R00355, EC 2.6.1.1). Catalysed by aspartate aminotransferase: AOLE_04615, AOLE_15980.
  Pyruvate <=> Phosphoenolpyruvate. ATP + Pyruvate + H2O <=> AMP + Phosphoenolpyruvate + Orthophosphate (R00199, EC 2.7.9.2). Catalysed by pyruvate, water dikinase: AOLE_06335.
  Pyruvate <=> Acetyl-CoA. Pyruvate + CoA + NAD+ <=> Acetyl-CoA + CO2 + NADH + H+ (R00209, EC 1.2.1.104). Catalysed by pyruvate dehydrogenase E1 component: aceE (AOLE_00750); dihydrolipoyl dehydrogenase: AOLE_02565, AOLE_03725, AOLE_10245; pyruvate dehydrogenase E2 component (dihydrolipoyllysine-residue acetyltransferase): AOLE_00755, AOLE_10250.
  Oxaloacetate <=> Phosphoenolpyruvate. GTP + Oxaloacetate <=> GDP + Phosphoenolpyruvate + CO2 (R00431, EC 4.1.1.32). Catalysed by phosphoenolpyruvate carboxykinase (GTP): AOLE_03890.
  Oxaloacetate <=> Phosphoenolpyruvate. ITP + Oxaloacetate <=> IDP + Phosphoenolpyruvate + CO2 (R00726, EC 4.1.1.32). Catalysed by phosphoenolpyruvate carboxykinase (GTP): AOLE_03890.
  Feruloyl-CoA <=> 4-Hydroxy-3-methoxyphenyl-beta-hydroxypropanoyl-CoA. Feruloyl-CoA + H2O <=> 4-Hydroxy-3-methoxyphenyl-beta-hydroxypropanoyl-CoA (R05772, EC 4.1.2.61). Catalysed by feruloyl-CoA hydratase/lyase: AOLE_13745.
  4-Hydroxy-3-methoxyphenyl-beta-hydroxypropanoyl-CoA <=> 4-Hydroxy-3-methoxy-benzaldehyde. 4-Hydroxy-3-methoxyphenyl-beta-hydroxypropanoyl-CoA <=> 4-Hydroxy-3-methoxy-benzaldehyde + Acetyl-CoA (R05773, EC 4.1.2.61). Catalysed by feruloyl-CoA hydratase/lyase: AOLE_13745.
  Sinapyl alcohol <=> Syringyl lignin (R03919, EC 1.11.1.21). Catalysed by catalase-peroxidase: AOLE_17390.
  Dopamine <=> 3,4-Dihydroxyphenylacetaldehyde. Dopamine + H2O + Oxygen <=> 3,4-Dihydroxyphenylacetaldehyde + Ammonia + Hydrogen peroxide (R04300, EC 1.4.3.21). Catalysed by primary-amine oxidase: tynA (AOLE_08570).
  L-Tyrosine <=> 3-(4-Hydroxyphenyl)pyruvate. L-Tyrosine + 2-Oxoglutarate <=> 3-(4-Hydroxyphenyl)pyruvate + L-Glutamate (R00734, EC 2.6.1.1, 2.6.1.57, 2.6.1.9). Catalysed by aspartate aminotransferase: AOLE_04615, AOLE_15980; histidinol-phosphate aminotransferase: AOLE_16310; aromatic-amino-acid transaminase: AOLE_19015.
  Coniferyl alcohol <=> Guaiacyl lignin (R02596, EC 1.11.1.21). Catalysed by catalase-peroxidase: AOLE_17390.
  4-Coumaryl alcohol <=> p-Hydroxyphenyl lignin (R04007, EC 1.11.1.21). Catalysed by catalase-peroxidase: AOLE_17390.
  Dimethylallyl diphosphate <=> tRNA containing 6-isopentenyladenosine. Dimethylallyl diphosphate + tRNA adenine <=> Diphosphate + tRNA containing 6-isopentenyladenosine (R01122, EC 2.5.1.75). Catalysed by tRNA dimethylallyltransferase: miaA (AOLE_06595).
  Dimethylallyl diphosphate <=> 1-Hydroxy-2-methyl-2-butenyl 4-diphosphate. Dimethylallyl diphosphate + 2 Oxidized ferredoxin + H2O <=> 1-Hydroxy-2-methyl-2-butenyl 4-diphosphate + 2 Reduced ferredoxin + 2 H+ (R08210, EC 1.17.7.4). Catalysed by 4-hydroxy-3-methylbut-2-en-1-yl diphosphate reductase: ispH.
  Menaquinone <=> Menaquinol. Menaquinone + H+ + NADH <=> Menaquinol + NAD+ (R02964, EC 1.6.5.2). Catalysed by NAD(P)H dehydrogenase (quinone): AOLE_01425, AOLE_03345; NAD(P)H dehydrogenase (quinone): AOLE_02315, AOLE_03620, AOLE_15475, AOLE_18455; NAD(P)H dehydrogenase (quinone): AOLE_08950.
  Isochorismate <=> (2S,3S)-2,3-Dihydro-2,3-dihydroxybenzoate. Isochorismate + H2O <=> (2S,3S)-2,3-Dihydro-2,3-dihydroxybenzoate + Pyruvate (R03037, EC 3.3.2.1). Catalysed by bifunctional isochorismate lyase / aryl carrier protein: AOLE_09890.
  (2S,3S)-2,3-Dihydro-2,3-dihydroxybenzoate <=> 2,3-Dihydroxybenzoate. (2S,3S)-2,3-Dihydro-2,3-dihydroxybenzoate + NAD+ <=> 2,3-Dihydroxybenzoate + NADH + H+ (R01505, EC 1.3.1.28). Catalysed by 2,3-dihydro-2,3-dihydroxybenzoate dehydrogenase: AOLE_09905.
  2,3-Dihydroxybenzoate <=> Enterochelin. 6 ATP + 3 2,3-Dihydroxybenzoate + 3 L-Serine <=> Enterochelin + 6 AMP + 6 Diphosphate (R07644, EC 6.3.2.14). Catalysed by bifunctional isochorismate lyase / aryl carrier protein: AOLE_09890; enterobactin synthetase component D / holo-[acyl-carrier protein] synthase: AOLE_09930; 2,3-dihydroxybenzoate---[aryl-carrier protein] ligase: AOLE_09895.
  Phylloquinol <=> Phylloquinone. Phylloquinone + NADH + H+ <=> Phylloquinol + NAD+ (R03816, EC 1.6.5.2). Catalysed by NAD(P)H dehydrogenase (quinone): AOLE_01425, AOLE_03345; NAD(P)H dehydrogenase (quinone): AOLE_02315, AOLE_03620, AOLE_15475, AOLE_18455; NAD(P)H dehydrogenase (quinone): AOLE_08950.
  Diacetyl <=> (S)-Acetoin. Diacetyl + NADH + H+ <=> (S)-Acetoin + NAD+ (R09078, EC 1.1.1.304). Catalysed by meso-butanediol dehydrogenase / (S,S)-butanediol dehydrogenase / diacetyl reductase: AOLE_10240.
  L-Valine <=> 3-Methyl-2-oxobutanoic acid. L-Valine + Pyruvate <=> 3-Methyl-2-oxobutanoic acid + L-Alanine (R01215, EC 2.6.1.66). Catalysed by alanine-synthesizing transaminase: AOLE_11345.
  2-Oxoglutarate <=> Succinyl-CoA. 2-Oxoglutarate + CoA + NAD+ <=> Succinyl-CoA + CO2 + NADH + H+ (R08549, EC 1.2.1.105). Catalysed by 2-oxoglutarate dehydrogenase E1 component: sucA (AOLE_03715); dihydrolipoyl dehydrogenase: AOLE_02565, AOLE_03725, AOLE_10245; 2-oxoglutarate dehydrogenase E2 component (dihydrolipoamide succinyltransferase): AOLE_03720.
  L-Glutamate <=> 2-Oxoglutarate. 2 L-Glutamate + NADP+ <=> L-Glutamine + 2-Oxoglutarate + NADPH + H+ (R00114, EC 1.4.1.13). Catalysed by glutamate synthase (NADPH) large chain: gltB (AOLE_01515); glutamate synthase (NADPH) small chain: gltD (AOLE_01520).
  L-Glutamate <=> L-Glutamyl 5-phosphate. ATP + L-Glutamate <=> ADP + L-Glutamyl 5-phosphate (R00239, EC 2.7.2.11). Catalysed by glutamate 5-kinase: AOLE_04670.
  L-Glutamate <=> N-Acetyl-L-glutamate. Acetyl-CoA + L-Glutamate <=> CoA + N-Acetyl-L-glutamate (R00259, EC 2.3.1.1). Catalysed by glutamate N-acetyltransferase / amino-acid N-acetyltransferase: argJ (AOLE_16190); amino-acid N-acetyltransferase: AOLE_19250.
  N-Acetyl-L-glutamate <=> N-Acetyl-L-glutamate 5-phosphate. ATP + N-Acetyl-L-glutamate <=> ADP + N-Acetyl-L-glutamate 5-phosphate (R02649, EC 2.7.2.8). Catalysed by acetylglutamate kinase: AOLE_15270.
  L-Glutamate + L-Aspartate 4-semialdehyde <=> 2-Oxoglutarate + L-2,4-Diaminobutanoate (R06977, EC 2.6.1.76). Catalysed by diaminobutyrate-2-oxoglutarate transaminase: AOLE_04880.
  Links L-2,4-Diaminobutanoate and 1,3-Diaminopropane. L-2,4-Diaminobutanoate <=> 1,3-Diaminopropane + CO2 (R07650, EC 4.1.1.86). Catalysed by L-2,4-diaminobutyrate decarboxylase: AOLE_04885.
  Uroporphyrinogen I <=> Coproporphyrinogen I. Uroporphyrinogen I <=> Coproporphyrinogen I + 4 CO2 (R04972, EC 4.1.1.37). Catalysed by uroporphyrinogen decarboxylase: hemE.
  Heme <=> Heme O. Heme + H2O + trans,trans-Farnesyl diphosphate <=> Heme O + Diphosphate (R07411, EC 2.5.1.141). Catalysed by heme o synthase: AOLE_06305.
  Heme <=> Biliverdin-IX-delta. Heme + 3 Reduced acceptor + 3 Oxygen <=> Biliverdin-IX-delta + CO + Fe2+ + 3 Acceptor + 3 H2O (R11816, EC 1.14.99.58). Catalysed by heme oxygenase (biliverdin-IX-beta and delta-forming): AOLE_14770.
  3-Phospho-D-glycerate <=> 3-Phospho-D-glyceroyl phosphate. ATP + 3-Phospho-D-glycerate <=> ADP + 3-Phospho-D-glyceroyl phosphate (R01512, EC 2.7.2.3). Catalysed by phosphoglycerate kinase: pgk (AOLE_10925).
  3-Phospho-D-glycerate <=> 3-Phosphonooxypyruvate. 3-Phospho-D-glycerate + NAD+ <=> 3-Phosphonooxypyruvate + NADH + H+ (R01513, EC 1.1.1.95). Catalysed by D-3-phosphoglycerate dehydrogenase / 2-oxoglutarate reductase: AOLE_01695, AOLE_09035.
  L-Serine <=> Pyruvate. L-Serine <=> Pyruvate + Ammonia (R00220, EC 4.3.1.17, 4.3.1.19). Catalysed by L-serine dehydratase: AOLE_12065; threonine dehydratase: AOLE_03245, AOLE_08245.
  L-Serine <=> O-Phospho-L-serine. O-Phospho-L-serine + H2O <=> L-Serine + Orthophosphate (R00582, EC 3.1.3.3). Catalysed by phosphoserine phosphatase: AOLE_00450; phosphoserine / homoserine phosphotransferase: thrH.
  O-Phospho-L-serine <=> 3-Phosphonooxypyruvate. O-Phospho-L-serine + 2-Oxoglutarate <=> 3-Phosphonooxypyruvate + L-Glutamate (R04173, EC 2.6.1.52). Catalysed by phosphoserine aminotransferase: AOLE_04240.
  L-Cystathionine <=> L-Homocysteine. L-Cystathionine + H2O <=> L-Homocysteine + Ammonia + Pyruvate (R01286, EC 4.4.1.13). Catalysed by cysteine-S-conjugate beta-lyase: AOLE_02075.
  L-Homocysteine <=> L-Methionine. 5-Methyltetrahydrofolate + L-Homocysteine <=> Tetrahydrofolate + L-Methionine (R00946, EC 2.1.1.13). Catalysed by 5-methyltetrahydrofolate--homocysteine methyltransferase: metH (AOLE_14480).
  2-(2'-Methylthio)ethylmalic acid <=> 3-(2'-Methylthio)ethylmalic acid (R08620, EC 4.2.1.170). Catalysed by 3-isopropylmalate/(R)-2-methylmalate dehydratase large subunit: AOLE_17350.
  2-Oxo-5-methylthiopentanoic acid <=> Homomethionine. 2-Oxo-5-methylthiopentanoic acid + L-Amino acid <=> Homomethionine + 2-Oxo acid (R08622, EC 2.6.1.-). Catalysed by branched-chain amino acid aminotransferase: AOLE_02705.
  L-Homocysteine <=> L-Methionine. 5-Methyltetrahydropteroyltri-L-glutamate + L-Homocysteine <=> Tetrahydropteroyltri-L-glutamate + L-Methionine (R04405, EC 2.1.1.14). Catalysed by 5-methyltetrahydropteroyltriglutamate--homocysteine methyltransferase: AOLE_16070.
  D-Glycerate <=> 2-Phospho-D-glycerate. D-Glycerate + ATP <=> 2-Phospho-D-glycerate + ADP (R08572, EC 2.7.1.165). Catalysed by glycerate 2-kinase: AOLE_04090.
  2-Phospho-D-glycerate <=> Phosphoenolpyruvate. 2-Phospho-D-glycerate <=> Phosphoenolpyruvate + H2O (R00658, EC 4.2.1.11). Catalysed by enolase 1/2/3: eno (AOLE_08350).
  2-Phospho-D-glycerate <=> 3-Phospho-D-glycerate (R01518, EC 5.4.2.12). Catalysed by 2,3-bisphosphoglycerate-independent phosphoglycerate mutase: AOLE_18245.
  Ammonia <=> L-Glutamine. L-Glutamine + H2O <=> L-Glutamate + Ammonia (R00256, EC 3.5.1.2, 3.5.1.38, 6.3.5.5). Catalysed by glutaminase: AOLE_14535; carbamoyl-phosphate synthase large subunit: AOLE_03805; carbamoyl-phosphate synthase small subunit: AOLE_03810; glutamin-(asparagin-)ase: AOLE_11355.
  L-Proline <=> (S)-1-Pyrroline-5-carboxylate. L-Proline + NAD+ <=> (S)-1-Pyrroline-5-carboxylate + NADH + H+ (R01248, EC 1.5.1.2). Catalysed by pyrroline-5-carboxylate reductase: AOLE_13190, AOLE_16410.
  L-Proline <=> (S)-1-Pyrroline-5-carboxylate. L-Proline + NADP+ <=> (S)-1-Pyrroline-5-carboxylate + NADPH + H+ (R01251, EC 1.5.1.2). Catalysed by pyrroline-5-carboxylate reductase: AOLE_13190, AOLE_16410.
  L-Proline <=> (S)-1-Pyrroline-5-carboxylate. L-Proline + Quinone <=> (S)-1-Pyrroline-5-carboxylate + Hydroquinone (R01253, EC 1.5.5.2). Catalysed by RHH-type transcriptional regulator, proline utilization regulon repressor / proline dehydrogenase / delta 1-pyrroline-5-carboxylate dehydrogenase: AOLE_11005.
  ATP + Glycerol <=> ADP + sn-Glycerol 3-phosphate (R00847, EC 2.7.1.30). Catalysed by glycerol kinase: AOLE_03880.
  Links Triacylglycerol and 1,2-Diacyl-sn-glycerol. Triacylglycerol + H2O <=> 1,2-Diacyl-sn-glycerol + Fatty acid (R02250, EC 3.1.1.3). Catalysed by triacylglycerol lipase: AOLE_01655.
  CDP-diacylglycerol <=> Phosphatidylserine. CDP-diacylglycerol + L-Serine <=> CMP + Phosphatidylserine (R01800, EC 2.7.8.8). Catalysed by CDP-diacylglycerol---serine O-phosphatidyltransferase: AOLE_02390.
  Phosphatidylserine <=> Phosphatidylethanolamine. Phosphatidylserine <=> Phosphatidylethanolamine + CO2 (R02055, EC 4.1.1.65). Catalysed by phosphatidylserine decarboxylase: psd (AOLE_00485).
  Phosphatidate <=> CDP-diacylglycerol. CTP + Phosphatidate <=> Diphosphate + CDP-diacylglycerol (R01799, EC 2.7.7.41). Catalysed by phosphatidate cytidylyltransferase: AOLE_07325.
  Phosphatidylcholine <=> 1,2-Diacyl-sn-glycerol. Phosphatidylcholine + H2O <=> 1,2-Diacyl-sn-glycerol + Choline phosphate (R01312, EC 3.1.4.3). Catalysed by phospholipase C: AOLE_06960, AOLE_19185.
  1,2-Diacyl-sn-glycerol <=> Phosphatidate. ATP + 1,2-Diacyl-sn-glycerol <=> ADP + Phosphatidate (R02240, EC 2.7.1.107). Catalysed by diacylglycerol kinase (ATP): AOLE_03920.
  Links Triacylglycerol and 1,2-Diacyl-sn-glycerol. Triacylglycerol + CoA <=> 1,2-Diacyl-sn-glycerol + Acyl-CoA (R02251, EC 2.3.1.20). Catalysed by wax synthase / diacylglycerol O-acyltransferase: AOLE_03325.
  Phosphatidylcholine <=> (9Z,12Z,15Z)-Octadecatrienoic acid. Phosphatidylcholine + H2O <=> 1-Acyl-sn-glycero-3-phosphocholine + (9Z,12Z,15Z)-Octadecatrienoic acid (R07859, EC 3.1.1.4). Catalysed by phospholipase A1/A2: AOLE_08230.
  Phosphatidylcholine <=> (9Z,12Z,15Z)-Octadecatrienoic acid. Phosphatidylcholine + H2O <=> 2-Acyl-sn-glycero-3-phosphocholine + (9Z,12Z,15Z)-Octadecatrienoic acid (R07860, EC 3.1.1.32). Catalysed by phospholipase A1/A2: AOLE_08230.
